One subsystem of KBase model GCF_001042695.1, a genome-scale metabolic model of Scardovia inopinata JCM 12537: 7 reactions and 4 genes.
The model file names no subsystems; reactions are grouped by the subsystem or pathway that their identifiers have in BiGG, VMH, KEGG or MetaCyc, so a group may be only a fragment of its pathway.

1. 5,10-methylenetetrahydrofolate:NADP+ oxidoreductase, EC 1.5.1.5
   NADP + 5-10-Methylenetetrahydrofolate <-> NADPH + 5-10-Methenyltetrahydrofolate  (cytosol)
   Genes: SCIP_RS02745

2. 5,10-Methenyltetrahydrofolate 5-hydrolase(decyclizing), EC 3.5.4.9
   H2O + 5-10-Methenyltetrahydrofolate <-> H+ + 10-Formyltetrahydrofolate  (cytosol)
   Genes: SCIP_RS06645 or SCIP_RS02745

3. Formate:tetrahydrofolate ligase (ADP-forming), EC 6.3.4.3
   ATP + Formate + Tetrahydrofolate <-> ADP + Phosphate + 10-Formyltetrahydrofolate  (cytosol)
   Genes: SCIP_RS06645

4. 5-Formyltetrahydrofolate cyclo-ligase (ADP-forming), EC 6.3.3.2
   ATP + 5-Formyltetrahydrofolate -> ADP + Phosphate + 5-10-Methenyltetrahydrofolate  (cytosol)
   Genes: SCIP_RS07475

5. 5,6,7,8-Tetrahydrofolate:NADP+ oxidoreductase, EC 1.5.1.3
   NADP + Tetrahydrofolate <-> NADPH + H+ + Dihydrofolate  (cytosol)
   Genes: SCIP_RS02060

6. Dihydrofolate:NADP+ oxidoreductase, EC 1.5.1.3
   NADP + Dihydrofolate <-> NADPH + H+ + Folate  (cytosol)
   Genes: SCIP_RS02060

7. 5-methyltetrahydrofolate:NAD+ oxidoreductase, EC 1.5.1.20
   NADH + H+ + 5-10-Methylenetetrahydrofolate -> NAD + 5-Methyltetrahydrofolate  (cytosol)

Genes: SCIP_RS02745, SCIP_RS06645, SCIP_RS07475, SCIP_RS02060

Subsystem: One carbon pool by folate